Glutathione metabolism in Campylobacter jejuni subsp jejuni P854
Subsystem of AGORA2 Campylobacter jejuni subsp jejuni P854, a genome-scale metabolic model of Campylobacter jejuni subsp jejuni P854, version 2.01. It holds 7 reactions and 5 genes.

reaction | equation | compartment | EC | gene rule | PMID
(5-L-Glutamyl)-L-amino-acid 5-glutamyltransferase (cyclizing) | L-gamma-Glutamyl-L-amino acid <=> 5-oxoprolinate + L-2-Amino acid | cytosol | - | WP_044260429.1 | -
Alanyl Aminopeptidase (Cys-Gly) | L-cysteinylglycine + H2O => L-cysteine + Glycine | cytosol | 3.4.11.1, 3.4.11.2, 3.4.11.23, 3.4.13.-, 3.4.13.18 | IB90_RS08455 or IB90_RS03265 or IB90_RS09225 | -
Gamma-Glutamylcysteine Synthetase | ATP + L-cysteine + L-glutamate => ADP + gamma-L-Glutamyl-L-cysteine + H+ + phosphate | cytosol | 6.3.2.2 | - | -
Glutathione Synthetase | ATP + gamma-L-Glutamyl-L-cysteine + Glycine => ADP + Reduced glutathione + H+ + phosphate | cytosol | 6.3.2.3 | - | -
(5-L-Glutamyl)-L-Amino-Acid 5-Glutamyltransferase (Cyclizing) | gamma-L-Glutamyl-L-cysteine => 5-oxoprolinate + L-cysteine | cytosol | 2.3.2.4 | WP_044260429.1 | -
Gamma-glutamyltransferase | L-cysteinylglycine + L-glutamate => Reduced glutathione + H2O | cytosol | 2.3.2.2 | - | -
trypanothione:hydroperoxide oxidoreductase | N1,N8-Bis(glutathionyl)spermidine + Hydroperoxide <=> H2O + ROH + Trypanothione disulfide | cytosol | - | WP_002865165.1 | -

Genes: WP_044260429.1, IB90_RS08455, IB90_RS03265, IB90_RS09225, WP_002865165.1